Pyrimidine metabolism in Lactococcus lactis subsp. cremoris A76
Subsystem of Path2Models BMID000000142711, a genome-scale metabolic model of Lactococcus lactis subsp. cremoris A76. It holds 64 reactions and 46 genes.
The model assigns no subsystems; reactions are grouped by the KEGG pathway of their KEGG reaction, so a group may be only a fragment of its pathway. Arrows are two-way because the pipeline did not curate directions.

- UDP + ADP ⇌ ATP + UMP(2-) in the intracellular. ATP:UMP phosphotransferase (EC 2.7.4.14, 2.7.4.22, 2.7.4.25, 2.7.4.4), encoded by llh_11600 or llh_3975.
- uracil + 5-phosphoribosyl diphosphate ⇌ diphosphate(3-) + UMP(2-) in the intracellular. UMP:diphosphate phospho-alpha-D-ribosyltransferase (EC 2.4.2.9), encoded by llh_11035 or llh_4480.
- orotate + 5-phosphoribosyl diphosphate ⇌ diphosphate(3-) + orotidine 5'-phosphate(3-) in the intracellular. Orotidine-5'-phosphate:diphosphate phospho-alpha-D-ribosyl-transferase (EC 2.4.2.10), encoded by llh_5805.
- H(+) + orotidine 5'-phosphate(3-) ⇌ CO(2) + UMP(2-) in the intracellular. orotidine-5'-phosphate carboxy-lyase (UMP-forming) (EC 4.1.1.23), encoded by llh_7375.
- H(+) + ADP + UMP(2-) ⇌ uridine + ATP in the intracellular. ATP:uridine 5'-phosphotransferase (EC 2.7.1.48), encoded by llh_4140.
- 2 H(+) + UDP + UMP(2-) ⇌ UTP (3-) + uridine in the intracellular. UTP:uridine 5'-phosphotransferase (EC 2.7.1.48), encoded by llh_4140.
- H(+) + uridine + GTP ⇌ H(+) + GDP(2-) + UMP(2-) in the intracellular. GTP:uridine 5'-phosphotransferase (EC 2.7.1.48), encoded by llh_4140.
- H(+) + cytidine + GTP ⇌ H(+) + GDP(2-) + CMP in the intracellular. GTP:cytidine 5'-phosphotransferase (EC 2.7.1.-, 2.7.1.48), encoded by llh_4140.
- 2 H(+) + UMP(2-) + IDP ⇌ uridine + ITP(3-) in the intracellular. ITP:uridine 5'-phosphotransferase (EC 2.7.1.48), encoded by llh_4140.
- 2 H(+) + CMP + IDP ⇌ cytidine + ITP(3-) in the intracellular. ITP:cytidine 5'-phosphotransferase (EC 2.7.1.48), encoded by llh_4140.
- H(+) + CMP + ADP ⇌ ATP + cytidine in the intracellular. ATP:cytidine 5'-phosphotransferase (EC 2.7.1.-, 2.7.1.48, 2.7.1.76), encoded by llh_4140.
- 2 H(+) + UDP + CMP ⇌ UTP (3-) + cytidine in the intracellular. UTP:cytidine 5'-phosphotransferase (EC 2.7.1.48), encoded by llh_4140.
- H(+) + CMP + dADP ⇌ dATP + cytidine in the intracellular. dATP:cytidine 5'-phosphotransferase (EC 2.7.1.48), encoded by llh_4140.
- 2 H(+) + CMP + dGDP ⇌ cytidine + dGTP(3-) in the intracellular. dGTP:cytidine 5'-phosphotransferase (EC 2.7.1.48), encoded by llh_4140.
- 2 H(+) + dTDP + CMP ⇌ cytidine + dTTP(3-) in the intracellular. dTTP:cytidine 5'-phosphotransferase (EC 2.7.1.48), encoded by llh_4140.
- 2 H(+) + CMP + dCDP ⇌ cytidine + dCTP(3-) in the intracellular. dCTP:cytidine 5'-phosphotransferase (EC 2.7.1.48), encoded by llh_4140.
- 2 H(+) + CMP + dUDP ⇌ cytidine + dUTP(3-) in the intracellular. dUTP:cytidine 5'-phosphotransferase (EC 2.7.1.48), encoded by llh_4140.
- H2O + CMP ⇌ cytidine + phosphate in the intracellular. Cytidine-5'-monophosphate phosphohydrolase (EC 3.1.3.1, 3.1.3.2, 3.1.3.5), encoded by llh_5995.
- H(+) + H2O + cytidine ⇌ NH4(+) + uridine in the intracellular. Cytidine aminohydrolase (EC 3.5.4.5), encoded by llh_5615.
- 2 H(+) + CTP(3-) + ADP + phosphate ⇌ UTP (3-) + NH4(+) + ATP in the intracellular. UTP:ammonia ligase (ADP-forming) (EC 6.3.4.2), encoded by llh_10555.
- H(+) + H2O + dCMP(2-) ⇌ NH4(+) + dUMP in the intracellular. dCMP aminohydrolase (EC 3.5.4.12, 3.5.4.14), encoded by llh_6310.
- H2O + dUTP(3-) ⇌ H(+) + diphosphate(3-) + dUMP in the intracellular. dUTP nucleotidohydrolase (EC 3.6.1.19, 3.6.1.23), encoded by llh_1120 or llh_3325 or llh_7090.
- dUDP + ADP ⇌ dUMP + ATP in the intracellular. ATP:dUMP phosphotransferase (EC 2.7.4.14, 2.7.4.22, 2.7.4.25, 2.7.4.4, 2.7.4.9, 2.7.4.-), encoded by llh_2325.
- H(+) + dUMP + ADP ⇌ ATP + 2'-deoxyuridine in the intracellular. ATP:deoxyuridine 5'-phosphotransferase (EC 2.7.1.21, 2.7.1.76), encoded by llh_10075.
- H(+) + H2O + 2'-deoxycytidine ⇌ NH4(+) + 2'-deoxyuridine in the intracellular. Deoxycytidine aminohydrolase (EC 3.5.4.14, 3.5.4.5), encoded by llh_5615.
- 2'-deoxyuridine + phosphate ⇌ uracil + 2-deoxy-alpha-D-ribose 1-phosphate(2-) in the intracellular. deoxyuridine:orthophosphate 2-deoxy-D-ribosyltransferase (EC 2.4.2.1, 2.4.2.2, 2.4.2.23, 2.4.2.4), encoded by llh_7990.
- uridine + phosphate ⇌ uracil + alpha-D-ribose 1-phosphate(2-) in the intracellular. Uridine:phosphate alpha-D-ribosyltransferase (EC 2.4.2.2, 2.4.2.3), encoded by llh_8535.
- cytidine + phosphate ⇌ alpha-D-ribose 1-phosphate(2-) + cytosine in the intracellular. Cytidine:orthophosphate alpha-D-ribosyltransferase (EC 2.4.2.2), encoded by llh_5600.
- H2O + cytidine ⇌ beta-D-ribose + cytosine in the intracellular. Cytidine ribohydrolase (EC 3.2.2.1, 3.2.2.3, 3.2.2.8), encoded by llh_5600.
- (6R)-5,10-methylenetetrahydrofolate + dUMP ⇌ dTMP + dihydrofolate(2-) in the intracellular. 5,10-Methylenetetrahydrofolate:dUMP C-methyltransferase (EC 2.1.1.45), encoded by llh_4855.
- dTDP + ADP ⇌ dTMP + ATP in the intracellular. ATP:dTMP phosphotransferase (EC 2.7.4.12, 2.7.4.9), encoded by llh_2325.
- H2O + dTMP ⇌ thymidine + phosphate in the intracellular. Thymidylate 5'-phosphohydrolase (EC 3.1.3.35, 3.1.3.5), encoded by llh_5995.
- H(+) + dTMP + ADP ⇌ ATP + thymidine in the intracellular. ATP:thymidine 5'-phosphotransferase (EC 2.7.1.21), encoded by llh_10075.
- diphosphate(3-) + A 3'-phosphopolynucleotide ⇌ UTP (3-) + A 3'-phosphopolynucleotide in the intracellular. UTP:RNA uridylyltransferase (EC 2.7.7.48, 2.7.7.52, 2.7.7.6), encoded by llh_10935 or llh_12070 or llh_3145 or llh_3150 or llh_9815.
- UDP + A 3'-phosphopolynucleotide ⇌ A 3'-phosphopolynucleotide + phosphate in the intracellular. polyribonucleotide:phosphate uridylyltransferase (EC 2.7.7.8), encoded by llh_2810.
- A 3'-phosphopolynucleotide + CTP(3-) ⇌ diphosphate(3-) + A 3'-phosphopolynucleotide in the intracellular. CTP:RNA cytidylyltransferase (DNA-directed) (EC 2.7.7.48, 2.7.7.6), encoded by llh_10935 or llh_12070 or llh_3145 or llh_3150 or llh_9815.
- CDP + A 3'-phosphopolynucleotide ⇌ A 3'-phosphopolynucleotide + phosphate in the intracellular. polyribonucleotide:phosphate cytidylyltransferase (EC 2.7.7.8), encoded by llh_2810.
- diphosphate(3-) + DNA ⇌ dCTP(3-) + DNA in the intracellular. Deoxycytidine triphosphate:DNA deoxynucleotidyltransferase (DNA-directed) (EC 2.7.7.7), encoded by llh_0010 or llh_10435 or llh_12345 or llh_12435 or llh_12720 or llh_2330 or llh_4170 or llh_7650.
- 2 H(+) + dCDP + UMP(2-) ⇌ uridine + dCTP(3-) in the intracellular. dCTP:uridine 5'-phosphotransferase (EC 2.7.1.48), encoded by llh_4140.
- thioredoxin + CTP(3-) ⇌ thioredoxin disulfide + H2O + dCTP(3-) in the intracellular. 2'-Deoxyuridine 5'-triphosphate:oxydized-thioredoxin 2'-oxidoreductase (EC 1.17.4.2), encoded by llh_13650.
- thioredoxin + UDP ⇌ thioredoxin disulfide + H2O + dUDP in the intracellular. 2'-Deoxyuridine 5'-diphosphate:oxidized-thioredoxin 2'-oxidoreductase (EC 1.17.4.1), encoded by llh_7690 or llh_7695.
- 2 H(+) + dUDP + UMP(2-) ⇌ uridine + dUTP(3-) in the intracellular. dUTP:uridine 5'-phosphotransferase (EC 2.7.1.48), encoded by llh_4140.
- thioredoxin disulfide + H2O + dUTP(3-) ⇌ UTP (3-) + thioredoxin in the intracellular. 2'-Deoxyuridine 5'-triphosphate:oxydized-thioredoxin 2'-oxidoreductase (EC 1.17.4.2), encoded by llh_13650.
- H(+) + thioredoxin disulfide + NADPH ⇌ thioredoxin + NADP(+) in the intracellular. NADPH:oxidized-thioredoxin oxidoreductase (EC 1.6.4.5, 1.8.1.9), encoded by llh_4205 or llh_7925.
- thioredoxin + CDP ⇌ thioredoxin disulfide + H2O + dCDP in the intracellular. 2'-Deoxycytidine diphosphate:oxidized-thioredoxin 2'-oxidoreductase (EC 1.17.4.1), encoded by llh_7690 or llh_7695.
- dCDP + ADP ⇌ dCMP(2-) + ATP in the intracellular. ATP:dCMP phosphotransferase (EC 2.7.4.14, 2.7.4.25, 2.7.4.-), encoded by llh_3975.
- H2O + dCMP(2-) ⇌ 2'-deoxycytidine + phosphate in the intracellular. 2'-Deoxycytidine 5'-monophosphate phosphohydrolase (EC 3.1.3.-, 3.1.3.5), encoded by llh_5995.
- H2O + dCDP ⇌ H(+) + dCMP(2-) + phosphate in the intracellular. dCDP nucleotidohydrolase (EC 3.6.1.12, 3.6.1.15, 3.6.1.19, 3.6.1.6, 3.6.1.9), encoded by llh_3975.
- 2 H(+) + CTP(3-) + ADP + L-glutamate + phosphate ⇌ UTP (3-) + H2O + ATP + L-glutamine zwitterion in the intracellular. UTP:L-glutamine amido-ligase (ADP-forming) (EC 6.3.4.2), encoded by llh_10555.
- H2O + 2 ATP + L-glutamine zwitterion + bicarbonate ⇌ 2 H(+) + carbamoyl phosphate(2-) + 2 ADP + L-glutamate + phosphate in the intracellular. hydrogen-carbonate:L-glutamine amido-ligase (ADP-forming, carbamate-phosphorylating) (EC 6.3.5.5), encoded by llh_4495 or llh_7565.
- H(+) + N-carbamoyl-L-aspartate(2-) + phosphate ⇌ carbamoyl phosphate(2-) + L-aspartate(1-) in the intracellular. carbamoyl-phosphate:L-aspartate carbamoyltransferase (EC 2.1.3.2), encoded by llh_4490.
- H(+) + diphosphate(3-) + UMP(2-) ⇌ UTP (3-) + H2O in the intracellular. Uridine triphosphate pyrophosphohydrolase (EC 3.1.3.31, 3.1.4.1, 3.6.1.19, 3.6.1.23, 3.6.1.8, 3.6.1.9), encoded by llh_7090.
- H(+) + dADP + UMP(2-) ⇌ dATP + uridine in the intracellular. dATP:uridine 5'-phosphotransferase (EC 2.7.1.48), encoded by llh_4140.
- 2 H(+) + dGDP + UMP(2-) ⇌ uridine + dGTP(3-) in the intracellular. dGTP:uridine 5'-phosphotransferase (EC 2.7.1.48), encoded by llh_4140.
- 2 H(+) + dTDP + UMP(2-) ⇌ uridine + dTTP(3-) in the intracellular. dTTP:uridine 5'-phosphotransferase (EC 2.7.1.48), encoded by llh_4140.
- diphosphate(3-) + DNA ⇌ dTTP(3-) + DNA in the intracellular. deoxythymidine triphosphate:DNA deoxynucleotidyltransferase (DNA-directed) (EC 2.7.7.7), encoded by llh_0010 or llh_10435 or llh_12345 or llh_12435 or llh_12720 or llh_2330 or llh_4170 or llh_7650.
- H2O + UMP(2-) ⇌ uridine + phosphate in the intracellular. Uridine 5'-monophosphate phosphohydrolase (EC 3.1.3.1, 3.1.3.2, 3.1.3.25, 3.1.3.31, 3.1.3.5, 3.1.4.16), encoded by llh_5995.
- orotate + succinate(2-) ⇌ (S)-dihydroorotate + fumarate(2-) in the intracellular. (S)-dihydroorotate:fumarate oxidoreductase (EC 1.3.98.1), encoded by llh_4795 or llh_7380.
- H2O + (S)-dihydroorotate ⇌ H(+) + N-carbamoyl-L-aspartate(2-) in the intracellular. (S)-dihydroorotate amidohydrolase (EC 3.5.2.3), encoded by llh_5810.
- orotate + a quinol ⇌ a quinone + (S)-dihydroorotate in the intracellular. (S)-dihydroorotate:quinone oxidoreductase (EC 1.3.5.2), encoded by llh_4795 or llh_7380.
- H(+) + NADH(2-) + orotate ⇌ (S)-dihydroorotate + NAD(+) in the intracellular. (S)-dihydroorotate:NAD+ oxidoreductase (EC 1.3.1.14, 1.3.3.2, 1.3.99.11), encoded by llh_4795 or llh_7380.
- CDP + ADP ⇌ ATP + CMP in the intracellular. ATP:CMP phosphotransferase (EC 2.7.4.14, 2.7.4.25, 2.7.4.3), encoded by llh_3975.
- H2O + 2',3'-cyclic UMP ⇌ H(+) + 3'-UMP in the intracellular. 2',3'-Cyclic UMP 3'-nucleotidohydrolase (EC 3.1.4.16), encoded by llh_1755.
- H2O + 2',3'-cyclic CMP ⇌ H(+) + 3'-CMP in the intracellular. 2',3'-Cyclic CMP 3'-nucleotidohydrolase (EC 3.1.4.16), encoded by llh_1755.